One subsystem of KBase model GCF_000008185.1, a genome-scale metabolic model of Treponema denticola ATCC 35405: 11 reactions and 8 genes.
The model file names no subsystems; reactions are grouped by the subsystem or pathway that their identifiers have in BiGG, VMH, KEGG or MetaCyc, so a group may be only a fragment of its pathway.

- ATP + Shikimate <-> ADP + H+ + 3-phosphoshikimate in the cytosol. ATP:shikimate 3-phosphotransferase (EC 2.7.1.71), encoded by TDE_RS11565. KEGG R02412.
- Phosphoenolpyruvate + 3-phosphoshikimate <-> Phosphate + 5-O--1-Carboxyvinyl-3-phosphoshikimate in the cytosol. Phosphoenolpyruvate:3-phosphoshikimate 5-O-(1-carboxyvinyl)-transferase (EC 2.5.1.19), encoded by aroA. KEGG R03460.
- 5-O--1-Carboxyvinyl-3-phosphoshikimate -> Phosphate + Chorismate in the cytosol. 5-O-(1-Carboxyvinyl)-3-phosphoshikimate phosphate-lyase (chorismate-forming) (EC 4.2.3.5), encoded by aroC. KEGG R01714.
- Chorismate -> Prephenate in the cytosol. Chorismate pyruvatemutase (EC 5.4.99.5), encoded by aroH. KEGG R01715.
- H+ + Prephenate -> H2O + CO2 + Phenylpyruvate in the cytosol. prephenate hydro-lyase (decarboxylating; phenylpyruvate-forming) (EC 4.2.1.51, 4.2.1.91), no gene assigned. KEGG R01373.
- NAD + Prephenate -> NADH + CO2 + p-hydroxyphenylpyruvate in the cytosol. Prephenate:NAD+ oxidoreductase(decarboxylating) (EC 1.3.1.12), no gene assigned. KEGG R01728.
- NH3 + Chorismate -> H2O + Pyruvate + H+ + Anthranilate in the cytosol. chorismate pyruvate-lyase (amino-accepting; anthranilate-forming) (EC 4.1.3.27), no gene assigned. KEGG R00985.
- NADP + Shikimate <-> NADPH + H+ + 3-Dehydroshikimate in the cytosol. Shikimate:NADP+ 3-oxidoreductase (EC 1.1.1.25, 1.1.1.282), encoded by TDE_RS07850 and TDE_RS07845. KEGG R02413.
- H2O + Phosphoenolpyruvate + D-Erythrose4-phosphate -> Phosphate + DAHP in the cytosol. Phosphoenolpyruvate:D-erythrose-4-phosphate C-(1-carboxyvinyl)transferase (phosphate hydrolysing, 2-carboxy-2-oxoethyl-forming) (EC 2.5.1.54, 4.1.2.15), encoded by TDE_RS12095. KEGG R01826.
- DAHP -> Phosphate + 5-Dehydroquinate in the cytosol. 2-Dehydro-3-deoxy-D-arabino-heptonate 7-phosphate phosphate-lyase (cyclyzing) (EC 4.2.3.4), encoded by TDE_RS00520. KEGG R03083.
- 5-Dehydroquinate -> H2O + 3-Dehydroshikimate in the cytosol. 3-Dehydroquinate hydro-lyase (EC 4.2.1.10), encoded by TDE_RS07850 and TDE_RS07845. KEGG R03084.

Genes: TDE_RS11565, TDE_RS00520, aroH, TDE_RS07850, TDE_RS07845, aroC, aroA, TDE_RS12095

Subsystem: Phenylalanine, tyrosine and tryptophan biosynthesis